# Cardiolipin Biosynthesis CL(a-15:0/i-17:0/22:0/25:0) (SMP0521093)

Organism: Mus musculus
Category: Metabolite Pathway / Metabolic

## Summary
Cardiolipin (CL) is an important component of the inner mitochondrial membrane where it constitutes about 20% of the total lipid composition. It is essential for the optimal function of numerous enzymes that are involved in mitochondrial energy metabolism (Wikipedia). Cardiolipin biosynthesis occurs mainly in the mitochondria, but there also exists an alternative synthesis route for CDP-diacylglycerol that takes place in the endoplasmic reticulum. This second route may supplement this pathway. All membrane-localized enzymes are coloured dark green in the image. First, dihydroxyacetone phosphate (or glycerone phosphate) from glycolysis is used by the cytosolic enzyme glycerol-3-phosphate dehydrogenase [NAD(+)] to synthesize sn-glycerol 3-phosphate. Second, the mitochondrial outer membrane enzyme glycerol-3-phosphate acyltransferase esterifies an acyl-group to the sn-1 position of sn-glycerol 3-phosphate to form 1-acyl-sn-glycerol 3-phosphate (lysophosphatidic acid or LPA). Third, the enzyme 1-acyl-sn-glycerol-3-phosphate acyltransferase converts LPA into phosphatidic acid (PA or 1,2-diacyl-sn-glycerol 3-phosphate) by esterifying an acyl-group to the sn-2 position of the glycerol backbone. PA is then transferred to the inner mitochondrial membrane to continue cardiolipin synthesis. Fourth, magnesium-dependent phosphatidate cytidylyltransferase catalyzes the conversion of PA into CDP-diacylglycerol. Fifth, CDP-diacylglycerol--glycerol-3-phosphate 3-phosphatidyltransferase synthesizes phosphatidylglycerophosphate (PGP). Sixth, phosphatidylglycerophosphatase and protein-tyrosine phosphatase dephosphorylates PGP to form phosphatidylglycerol (PG). Last, cardiolipin synthase catalyzes the synthesis of cardiolipin by transferring a phosphatidyl group from a second CDP-diacylglycerol to PG. It requires a divalent metal cation cofactor.

## Reactions among these elements
1. Dihydroxyacetone phosphate + NADH => Glycerol 3-phosphate + NAD; catalyst: Glycerol-3-phosphate dehydrogenase [NAD(+)], cytoplasmic (Gpd1)

## Proteins
Glycerol-3-phosphate dehydrogenase [NAD(+)], cytoplasmic (Gpd1, P13707); 1-Acyl-sn-glycerol-3-phosphate acyltransferase epsilon (Agpat5, Q9D1E8); Phosphatidate cytidylyltransferase 2 (Cds2, Q99L43); CDP-diacylglycerol--glycerol-3-phosphate 3-phosphatidyltransferase, mitochondrial (Pgs1, Q8BHF7); Phosphatidylglycerophosphatase and protein-tyrosine phosphatase 1 (Ptpmt1, Q66GT5)

## Metabolites
Anteisopentadecanoyl-CoA; CDP-DG(22:0/25:0); CDP-DG(a-15:0/i-17:0); Cytidine monophosphate; Cytidine triphosphate; Dihydroxyacetone phosphate; Glycerol 3-phosphate; Isoheptadecanoyl-CoA; NAD; NADH; PG(16:0/16:0)

## References
PMID 3027100, PMID 3755721, PMID 3015943, PMID 1721057, PMID 16682971, PMID 16141072